One subsystem of S28_minglc_871_04-11-2021 (andreas-wagner-uzh/community-assembly-2022), a genome-scale metabolic model of an organism or community that the file does not name: 3 reactions.
The model file names no subsystems; reactions are grouped by the subsystem or pathway that their identifiers have in BiGG, VMH, KEGG or MetaCyc, so a group may be only a fragment of its pathway.

1. Benzaldehyde:NAD+ oxidoreductase
   H2O + NAD + Benzaldehyde <-> NADH + H+ + Benzoate  (cytosol)

2. 3-hydroxybenzaldehyde:NAD+ oxidoreductase
   H2O + NAD + 3-Hydroxybenzaldehyde -> NADH + H+ + 3-Hydroxybenzoate  (cytosol)

3. 4-hydroxybenzaldehyde:NAD+ oxidoreductase
   H2O + NAD + p-Hydroxybenzaldehyde <-> NADH + H+ + 4hbz  (cytosol)

Subsystem: Toluene degradation